Oscillatoria-nigro-viridis (paromita98/RECONSTRUCTION-OF-GENOME-SCALE-METABOLIC-MODEL): L-tryptophan degradation V (side chain pathway)
Organism: an organism or community that the file does not name
46 reactions and 6 genes.

reaction | equation | compartment | EC | gene rule | PMID
Ethanol:NAD+ oxidoreductase | NAD + Ethanol ⇌ H+ + NADH + Acetaldehyde | cytosol | 1.1.1.1 | NC_019729_1_6436876_6439458 | -
Acetaldehyde:NAD+ oxidoreductase | H2O + NAD + Acetaldehyde → 2 H+ + NADH + Acetate | cytosol | 1.2.1.3, 1.1.1.70 | NC_019729_1_3263747_3262245 or NC_019729_1_6496397_6495135 or NC_019729_1_976207_977715 | -
Acetaldehyde:NADP+ oxidoreductase | H2O + NADP + Acetaldehyde → 2 H+ + NADPH + Acetate | cytosol | 1.2.1.4 | NC_019729_1_3263747_3262245 | -
3-aminopropanal:NAD+ oxidoreductase | 2 H+ + NADH + beta-Alanine ⇌ H2O + NAD + 3-Aminopropanal | cytosol | 1.2.1.3, 1.1.1.70 | NC_019729_1_3263747_3262245 or NC_019729_1_6496397_6495135 or NC_019729_1_976207_977715 | -
Glycerol:NAD+ oxidoreductase | NAD + Glycerol ⇌ H+ + NADH + D-Glyceraldehyde | cytosol | 1.1.1.1 | NC_019729_1_6436876_6439458 | -
Retinol:NAD+ oxidoreductase | NAD + Retinol ⇌ H+ + NADH + Retinal | cytosol | 1.1.1.1 | NC_019729_1_6436876_6439458 | -
Propane-1,3-diol:NAD+ 1-oxidoreductase | H+ + NADH + Propanal ⇌ NAD + Optal | cytosol | 1.1.1.1 | NC_019729_1_6436876_6439458 | -
Phenylethylalcohol:NAD+ oxidoreductase | NAD + 2-phenylethanol ⇌ H+ + NADH + alpha-Tolualdehyde | cytosol | 1.1.1.1 | NC_019729_1_6436876_6439458 | -
Phenylacetaldehyde:NAD+ oxidoreductase | H2O + NAD + alpha-Tolualdehyde ⇌ H+ + NADH + PACT | cytosol | 1.2.1.5 | NC_019729_1_153372_151996 or NC_019729_1_3263747_3262245 or NC_019729_1_976207_977715 | -
Aldehyde:NADP+ oxidoreductase | H2O + NADP + alpha-Tolualdehyde ⇌ H+ + NADPH + PACT | cytosol | 1.2.1.5 | NC_019729_1_153372_151996 or NC_019729_1_3263747_3262245 or NC_019729_1_976207_977715 | -
3,4-Dihydroxyphenylacetaldehyde:NAD+ oxidoreductase | H2O + NAD + Protocatechuatealdehyde ⇌ 2 H+ + NADH + Homoprotocatechuate | cytosol | 1.2.1.3, 1.1.1.70 | NC_019729_1_3263756_3262269 or NC_019729_1_6496397_6495135 or NC_019729_1_976207_977715 | -
3,4-Dihydroxyphenylacetaldehyde:NADP+ oxidoreductase | H2O + NADP + Protocatechuatealdehyde ⇌ 2 H+ + NADPH + Homoprotocatechuate | cytosol | 1.2.1.5 | NC_019729_1_153372_151996 or NC_019729_1_3263747_3262245 or NC_019729_1_976207_977715 | -
4-Hydroxyphenylethanol:NAD+ oxidoreductase | NAD + Tyrosol ⇌ H+ + NADH + 4-Hydroxyphenylacetaldehyde | cytosol | 1.1.1.1 | NC_019729_1_6436876_6439458 | -
4-Hydroxyphenylacetaldehyde:NAD+ oxidoreductase | H2O + NAD + 4-Hydroxyphenylacetaldehyde ⇌ 2 H+ + NADH + 4-Hydroxyphenylacetate | cytosol | 1.2.1.29 | NC_019729_1_3263756_3262269 | -
4-Hydroxyphenylacetaldehyde:NADP+ oxidoreductase | H2O + NADP + 4-Hydroxyphenylacetaldehyde ⇌ 2 H+ + NADPH + 4-Hydroxyphenylacetate | cytosol | 1.2.1.5 | NC_019729_1_153372_151996 or NC_019729_1_3263747_3262245 or NC_019729_1_976207_977715 | -
rxn03282 | NAD + 5beta-Cholestane-3alpha,7alpha,26-triol ⇌ H+ + NADH + 3alpha,7alpha-Dihydroxy-5beta-cholestan-26-al | cytosol | 1.1.1.1 | NC_019729_1_6436876_6439458 | -
3,4-Dihydroxyphenylethyleneglycol:NAD+ oxidoreductase | NAD + 3,4-Dihydroxyphenylethyleneglycol ⇌ H+ + NADH + 3,4-Dihydroxymandelaldehyde | cytosol | 1.1.1.1 | NC_019729_1_6436876_6439458 | -
3,4-Dihydroxymandelaldehyde:NAD+ oxidoreductase | H2O + NAD + 3,4-Dihydroxymandelaldehyde ⇌ 2 H+ + NADH + Dihydroxymandelic acid | cytosol | 1.2.1.3, 1.1.1.70 | NC_019729_1_3263747_3262245 or NC_019729_1_6496397_6495135 or NC_019729_1_976207_977715 | -
3,4-Dihydroxymandelaldehyde:NADP+ oxidoreductase | H2O + NADP + 3,4-Dihydroxymandelaldehyde ⇌ 2 H+ + NADPH + Dihydroxymandelic acid | cytosol | 1.2.1.5 | NC_019729_1_153372_151996 or NC_019729_1_3263747_3262245 or NC_019729_1_976207_977715 | -
3-Methoxy-4-hydroxyphenylacetaldehyde:NAD+ oxidoreductase | H2O + NAD + 3-Methoxy-4-hydroxyphenylacetaldehyde ⇌ 2 H+ + NADH + Homovanillate | cytosol | 1.2.1.5 | NC_019729_1_153372_151996 or NC_019729_1_3263747_3262245 or NC_019729_1_976207_977715 | -
3-Methoxy-4-hydroxyphenylacetaldehyde:NADP+ oxidoreductase | H2O + NADP + 3-Methoxy-4-hydroxyphenylacetaldehyde ⇌ 2 H+ + NADPH + Homovanillate | cytosol | 1.2.1.5 | NC_019729_1_153372_151996 or NC_019729_1_3263747_3262245 or NC_019729_1_976207_977715 | -
3-Methoxy-4-hydroxyphenylglycolaldehyde:NAD+ oxidoreductase | H2O + NAD + 3-Methoxy-4-hydroxyphenylglycolaldehyde ⇌ 2 H+ + NADH + Vanillylmandelic acid | cytosol | 1.2.1.3, 1.1.1.70 | NC_019729_1_3263747_3262245 or NC_019729_1_6496397_6495135 or NC_019729_1_976207_977715 | -
3-Methoxy-4-hydroxyphenylglycolaldehyde:NADP+ oxidoreductase | H2O + NADP + 3-Methoxy-4-hydroxyphenylglycolaldehyde ⇌ 2 H+ + NADPH + Vanillylmandelic acid | cytosol | 1.2.1.5 | NC_019729_1_153372_151996 or NC_019729_1_3263747_3262245 or NC_019729_1_976207_977715 | -
3-Methylimidazole acetaldehyde:NAD+ oxidoreductase | H2O + NAD + Methylimidazoleacetaldehyde ⇌ 2 H+ + NADH + Methylimidazoleacetate | cytosol | 1.2.1.5 | NC_019729_1_153372_151996 or NC_019729_1_3263747_3262245 or NC_019729_1_976207_977715 | -
3-Methylbutanol:NAD(P) oxidoreductase | NAD + Isoamyl alcohol ⇌ H+ + NADH + 3-Methylbutanal | cytosol | 1.1.1.1 | NC_019729_1_6436876_6439458 | -
1-hydroxymethylnaphthalene:NAD+ oxidoreductase | NAD + 1-Naphthalenemethanol ⇌ H+ + NADH + 1-Naphthaldehyde | cytosol | 1.1.1.1 | NC_019729_1_6436876_6439458 | -
(2-naphthyl)methanol:NAD+ oxidoreductase | NAD + (2-Naphthyl)methanol ⇌ H+ + NADH + 2-Naphthaldehyde | cytosol | 1.1.1.1 | NC_019729_1_6436876_6439458 | -
Chloral:NAD(P)+ oxidoreductase | NAD + Chloral hydrate → 2 H+ + NADH + Trichloroacetate | cytosol | 1.2.1.5 | NC_019729_1_153372_151996 or NC_019729_1_3263747_3262245 or NC_019729_1_976207_977715 | -
Trichloroethanol:NAD+ oxidoreductase | H+ + NADH + Chloral hydrate → H2O + NAD + Trichloroethanol | cytosol | 1.1.1.1 | NC_019729_1_6436876_6439458 | -
aldehyde dehydrogenase [NAD(P)+] | H2O + NAD + Butanal → 2 H+ + NADH + Butyrate | cytosol | 1.2.1.5 | NC_019729_1_153372_151996 or NC_019729_1_3263747_3262245 or NC_019729_1_976207_977715 | -
aldehyde dehydrogenase (indole-3-acetaldehyde, NADP), mitochondrial | H2O + NADP + Indoleacetaldehyde ⇌ 2 H+ + NADPH + Indoleacetate | cytosol | 1.2.1.5 | NC_019729_1_153372_151996 or NC_019729_1_3263747_3262245 or NC_019729_1_976207_977715 | -
aldehyde dehydrogenase [NAD(P)+] | H2O + NAD + Decanal ⇌ 2 H+ + NADH + Decanoate | cytosol | 1.2.1.5 | NC_019729_1_153372_151996 or NC_019729_1_3263747_3262245 or NC_019729_1_976207_977715 | -
aldehyde dehydrogenase [NAD(P)+] | H2O + NAD + Dodecanal ⇌ 2 H+ + NADH + ddca | cytosol | 1.2.1.5 | NC_019729_1_153372_151996 or NC_019729_1_3263747_3262245 or NC_019729_1_976207_977715 | -
aldehyde dehydrogenase [NAD(P)+] | H2O + NAD + tetradecanal ⇌ 2 H+ + NADH + Myristic acid | cytosol | 1.2.1.5 | NC_019729_1_153372_151996 or NC_019729_1_3263747_3262245 or NC_019729_1_976207_977715 | -
aldehyde dehydrogenase [NAD(P)+] | H2O + NAD + pentanal ⇌ 2 H+ + NADH + Valerate | cytosol | 1.2.1.5 | NC_019729_1_153372_151996 or NC_019729_1_3263747_3262245 or NC_019729_1_976207_977715 | -
aldehyde dehydrogenase [NAD(P)+] | H2O + NAD + hexanal ⇌ 2 H+ + NADH + Hexanoate | cytosol | 1.2.1.5 | NC_019729_1_153372_151996 or NC_019729_1_3263747_3262245 or NC_019729_1_976207_977715 | -
aldehyde dehydrogenase [NAD(P)+] | H2O + NAD + Heptanal ⇌ 2 H+ + NADH + HPA | cytosol | 1.2.1.5 | NC_019729_1_153372_151996 or NC_019729_1_3263747_3262245 or NC_019729_1_976207_977715 | -
aldehyde dehydrogenase [NAD(P)+] | H2O + NAD + nonanal ⇌ 2 H+ + NADH + Nonanoate | cytosol | 1.2.1.5 | NC_019729_1_153372_151996 or NC_019729_1_3263747_3262245 or NC_019729_1_976207_977715 | -
alcophosphamide:NAD+ oxidoreductase | H+ + NADH + Aldophosphamide ⇌ NAD + Alcophosphamide | cytosol | 1.1.1.1 | NC_019729_1_6436876_6439458 | -
carboxyphosphamide:NAD+ oxidoreductase | H2O + NAD + Aldophosphamide ⇌ 2 H+ + NADH + Carboxyphosphamide | cytosol | 1.2.1.5 | NC_019729_1_153372_151996 or NC_019729_1_3263747_3262245 or NC_019729_1_976207_977715 | -
carboxyphosphamide:NADP+ oxidoreductase | H2O + NADP + Aldophosphamide ⇌ 2 H+ + NADPH + Carboxyphosphamide | cytosol | 1.2.1.5 | NC_019729_1_153372_151996 or NC_019729_1_3263747_3262245 or NC_019729_1_976207_977715 | -
2-phenyl-1,3-propanediol monocarbamate:NAD+ oxidoreductase | NAD + 2-Phenyl-1,3-propanediol monocarbamate ⇌ H+ + NADH + 3-Carbamoyl-2-phenylpropionaldehyde | cytosol | 1.1.1.1 | NC_019729_1_6436876_6439458 | -
3-carbamoyl-2-phenylpropionaldehyde:NAD+ oxidoreductase | H2O + NAD + 3-Carbamoyl-2-phenylpropionaldehyde ⇌ 2 H+ + NADH + 3-Carbamoyl-2-phenylpropionic acid | cytosol | 1.2.1.5 | NC_019729_1_153372_151996 or NC_019729_1_3263747_3262245 or NC_019729_1_976207_977715 | -
4-hydroxy-5-phenyltetrahydro-1,3-oxazin-2-one:NAD+ oxidoreductase | NAD + 4-Hydroxy-5-phenyltetrahydro-1,3-oxazin-2-one ⇌ H+ + NADH + 5-Phenyl-1,3-oxazinane-2,4-dione | cytosol | 1.1.1.1 | NC_019729_1_6436876_6439458 | -
trans-3-Chloro-2-propene-1-ol:NAD+ oxidoreductase | NAD + trans-3-Chloro-2-propene-1-ol ⇌ H+ + NADH + 3-Chloroallyl aldehyde | cytosol | 1.1.1.1 | NC_019729_1_6436876_6439458 | -
cis-3-Chloro-2-propene-1-ol:NAD+ oxidoreductase | NAD + cis-3-Chloro-2-propene-1-ol ⇌ H+ + NADH + cis-3-Chloroallyl aldehyde | cytosol | 1.1.1.1 | NC_019729_1_6436876_6439458 | -

Genes: NC_019729_1_3263747_3262245, NC_019729_1_6496397_6495135, NC_019729_1_976207_977715, NC_019729_1_6436876_6439458, NC_019729_1_153372_151996, NC_019729_1_3263756_3262269